Pseudomonas_E_sp_S36_bc31_testmultiplegenomes (TheMEMOLab/SalmonMicrobialGenomeAtlas_SMGA): Pentose phosphate pathway
Organism: an organism or community that the file does not name
21 reactions and 21 genes.
The model file names no subsystems; reactions are grouped by the subsystem or pathway that their identifiers have in BiGG, VMH, KEGG or MetaCyc, so a group may be only a fragment of its pathway.

1. ATP D ribose 5 phosphotransferase, EC 2.7.1.15
   ATP + D-Ribose => H+ + ADP + Alpha-D-Ribose 5-phosphate  (cytosol)
   Genes: Pseudomonas_E_sp._S36_bc31__testmultiplegenomes.RAST.CDS.2013

2. ATP D ribose 5 phosphate diphosphotransferase, EC 2.7.6.1
   ATP + Alpha-D-Ribose 5-phosphate <=> H+ + AMP + 5-Phospho-alpha-D-ribose 1-diphosphate  (cytosol)
   Genes: Pseudomonas_E_sp._S36_bc31__testmultiplegenomes.RAST.CDS.5231

3. D ribose 5 phosphate aldose ketose isomerase, EC 5.3.1.6
   Alpha-D-Ribose 5-phosphate <=> D-Ribulose 5-phosphate  (cytosol)
   Genes: Pseudomonas_E_sp._S36_bc31__testmultiplegenomes.RAST.CDS.4566

4. D Ribulose 5 phosphate 3 epimerase, EC 5.1.3.1
   D-Ribulose 5-phosphate <=> D-Xylulose 5-phosphate  (cytosol)
   Genes: Pseudomonas_E_sp._S36_bc31__testmultiplegenomes.RAST.CDS.4841

5. Sedoheptulose 7 phosphate D glyceraldehyde 3 phosphate glycolaldehyde transferase, EC 2.2.1.1
   Glyceraldehyde 3-phosphate + Sedoheptulose 7-phosphate <=> Alpha-D-Ribose 5-phosphate + D-Xylulose 5-phosphate  (cytosol)
   Genes: Pseudomonas_E_sp._S36_bc31__testmultiplegenomes.RAST.CDS.4672

6. beta D Glucose NAD plus 1 oxoreductase, EC 1.1.1.118, 1.1.1.47
   NAD+ + glc_bD <=> H+ + NADH + D Glucono 1 5 lactone  (cytosol)
   Genes: Pseudomonas_E_sp._S36_bc31__testmultiplegenomes.RAST.CDS.2168

7. D Glucono 1 5 lactone lactonohydrolase, EC 3.1.1.17
   H2O + D Glucono 1 5 lactone => H+ + D-Gluconate  (cytosol)
   Genes: Pseudomonas_E_sp._S36_bc31__testmultiplegenomes.RAST.CDS.554 or Pseudomonas_E_sp._S36_bc31__testmultiplegenomes.RAST.CDS.555

8. ATP D Gluconate 6 phosphotransferase, EC 2.7.1.12
   ATP + D-Gluconate => H+ + ADP + 6-Phospho-D-gluconate  (cytosol)
   Genes: Pseudomonas_E_sp._S36_bc31__testmultiplegenomes.RAST.CDS.5719

9. 6 phospho D gluconate NADP plus 2 oxidoreductase decarboxylating, EC 1.1.1.351, 1.1.1.44
   NADP+ + 6-Phospho-D-gluconate => CO2 + NADPH + D-Ribulose 5-phosphate  (cytosol)
   Genes: Pseudomonas_E_sp._S36_bc31__testmultiplegenomes.RAST.CDS.891 or Pseudomonas_E_sp._S36_bc31__testmultiplegenomes.RAST.CDS.891

10. 6 phospho D gluconate NADP plus 2 oxidoreductase, EC 1.1.1.43
   NADP+ + 6-Phospho-D-gluconate <=> NADPH + 6-Phospho-2-dehydro-D-gluconate  (cytosol)
   Genes: Pseudomonas_E_sp._S36_bc31__testmultiplegenomes.RAST.CDS.1206

11. 6 Phospho D gluconate hydro lyase2 dehydro 3 deoxy 6 phospho D gluconate forming, EC 4.2.1.12
   6-Phospho-D-gluconate => H2O + 2-Dehydro-3-deoxy-D-gluconate 6-phosphate  (cytosol)
   Genes: Pseudomonas_E_sp._S36_bc31__testmultiplegenomes.RAST.CDS.5674

12. 2 dehydro 3 deoxy D gluconate 6 phosphate D glyceraldehyde 3 phosphate lyase, EC 4.1.2.-, 4.1.2.14
   2-Dehydro-3-deoxy-D-gluconate 6-phosphate => Pyruvate + Glyceraldehyde 3-phosphate  (cytosol)
   Genes: Pseudomonas_E_sp._S36_bc31__testmultiplegenomes.RAST.CDS.5689

13. sedoheptulose 7 phosphate D glyceraldehyde 3 phosphate glyceronetransferase, EC 2.2.1.2
   Glyceraldehyde 3-phosphate + Sedoheptulose 7-phosphate <=> D-Fructose 6-phosphate + D-Erythrose 4-phosphate  (cytosol)
   Genes: Pseudomonas_E_sp._S36_bc31__testmultiplegenomes.RAST.CDS.98

14. 6 Phospho D gluconate hydro lyase2 dehydro 3 deoxy 6 phospho D gluconate forming, EC 4.2.1.12
   6-Phospho-D-gluconate => H2O + 2-Dehydro-3-deoxy-D-galactonate 6-phosphate  (cytosol)
   Genes: Pseudomonas_E_sp._S36_bc31__testmultiplegenomes.RAST.CDS.5674

15. D Gluconate acceptor 2 oxidoreductase, EC 1.1.99.3
   H+ + FAD + D-Gluconate <=> FADH2 + 2-Dehydro-D-gluconate  (cytosol)
   Genes: Pseudomonas_E_sp._S36_bc31__testmultiplegenomes.RAST.CDS.4050 or Pseudomonas_E_sp._S36_bc31__testmultiplegenomes.RAST.CDS.4051 or Pseudomonas_E_sp._S36_bc31__testmultiplegenomes.RAST.CDS.4049

16. beta D Glucose NADP plus 1 oxoreductase, EC 1.1.1.119, 1.1.1.47
   NADP+ + glc_bD <=> H+ + NADPH + D Glucono 1 5 lactone  (cytosol)
   Genes: Pseudomonas_E_sp._S36_bc31__testmultiplegenomes.RAST.CDS.2168

17. ATP 2 dehydro 3 deoxy D gluconate 6 phosphotransferase, EC 2.7.1.178, 2.7.1.45
   ATP + 2-Dehydro-3-deoxy-D-gluconate => H+ + ADP + 2-Dehydro-3-deoxy-D-gluconate 6-phosphate  (cytosol)
   Genes: Pseudomonas_E_sp._S36_bc31__testmultiplegenomes.RAST.CDS.1281

18. 6 Phospho D glucono 1 5 lactone lactonohydrolase, EC 3.1.1.31
   H2O + 6-phospho-D-glucono-1,5-lactone => H+ + 6-Phospho-D-gluconate  (cytosol)
   Genes: Pseudomonas_E_sp._S36_bc31__testmultiplegenomes.RAST.CDS.5688

19. R02750, EC 2.7.1.15
   H+ + ADP + 2-Deoxy-D-ribose 5-phosphate <=> ATP + Deoxyribose  (cytosol)
   Genes: Pseudomonas_E_sp._S36_bc31__testmultiplegenomes.RAST.CDS.2013

20. ATP ribose 1 5 bisphosphate phosphotransferase, EC 2.7.4.23
   ATP + D-Ribose 1,5-bisphosphate => H+ + ADP + 5-Phospho-alpha-D-ribose 1-diphosphate  (cytosol)
   Genes: Pseudomonas_E_sp._S36_bc31__testmultiplegenomes.RAST.CDS.5789

21. ATP R glycerate 2 phosphotransferase, EC 2.7.1.-, 2.7.1.165, 2.7.1.31
   ATP + glyc_R => H+ + ADP + D-Glycerate 2-phosphate  (cytosol)
   Genes: Pseudomonas_E_sp._S36_bc31__testmultiplegenomes.RAST.CDS.2449